Metabolic pathways - Ferrigenium kumadai (part 6 of 6)
KEGG pathway fku01100
Organism: Ferrigenium kumadai (Prokaryotes > Bacteria > Betaproteobacteria > Ferrigenium)
The steps and any description are KEGG's general ones. This genome's genes are matched to them by orthology.

Further reactions:
  Menaquinone <=> Menaquinol. Menaquinone + H+ + NADH <=> Menaquinol + NAD+ (R02964, EC 1.6.5.2). Catalysed by NAD(P)H dehydrogenase (quinone): FGKAn22_16640, FGKAn22_16950; NAD(P)H dehydrogenase (quinone): FGKAn22_16310.
  2-Polyprenyl-6-methoxyphenol <=> 2-Polyprenyl-6-methoxy-1,4-benzoquinone. 2-Polyprenyl-6-methoxyphenol + Oxygen <=> 2-Polyprenyl-6-methoxy-1,4-benzoquinone + H2O (R08773, EC 1.14.13.-). Catalysed by 2-octaprenyl-6-methoxyphenol hydroxylase: ubiH.
  2-Polyprenyl-6-methoxy-1,4-benzoquinone <=> 2-Polyprenyl-3-methyl-6-methoxy-1,4-benzoquinone. 2-Polyprenyl-6-methoxy-1,4-benzoquinone + S-Adenosyl-L-methionine <=> 2-Polyprenyl-3-methyl-6-methoxy-1,4-benzoquinone + S-Adenosyl-L-homocysteine (R08774). Catalysed by demethylmenaquinone methyltransferase / 2-methoxy-6-polyprenyl-1,4-benzoquinol methylase: ubiE.
  2-Polyprenyl-3-methyl-6-methoxy-1,4-benzoquinone <=> 2-Polyprenyl-3-methyl-5-hydroxy-6-methoxy-1,4-benzoquinone. 2-Polyprenyl-3-methyl-6-methoxy-1,4-benzoquinone + Reduced acceptor + Oxygen <=> 2-Polyprenyl-3-methyl-5-hydroxy-6-methoxy-1,4-benzoquinone + Acceptor + H2O (R08775, EC 1.14.13.-). Catalysed by 3-demethoxyubiquinol 3-hydroxylase: coq7.
  meso-2,6-Diaminoheptanedioate <=> UDP-N-acetylmuramoyl-L-alanyl-gamma-D-glutamyl-meso-2,6-diaminopimelate. ATP + UDP-N-acetylmuramoyl-L-alanyl-D-glutamate + meso-2,6-Diaminoheptanedioate <=> ADP + Orthophosphate + UDP-N-acetylmuramoyl-L-alanyl-gamma-D-glutamyl-meso-2,6-diaminopimelate (R02788, EC 6.3.2.13). Catalysed by UDP-N-acetylmuramoyl-L-alanyl-D-glutamate--2,6-diaminopimelate ligase: murE (FGKAn22_21730).
  UDP-N-acetylmuramoyl-L-alanyl-gamma-D-glutamyl-meso-2,6-diaminopimelate <=> UDP-N-acetylmuramoyl-L-alanyl-D-glutamyl-6-carboxy-L-lysyl-D-alanyl-D-alanine. ATP + UDP-N-acetylmuramoyl-L-alanyl-gamma-D-glutamyl-meso-2,6-diaminopimelate + D-Alanyl-D-alanine <=> ADP + Orthophosphate + UDP-N-acetylmuramoyl-L-alanyl-D-glutamyl-6-carboxy-L-lysyl-D-alanyl-D-alanine (R04617, EC 6.3.2.10). Catalysed by UDP-N-acetylmuramoyl-tripeptide--D-alanyl-D-alanine ligase: murF (FGKAn22_21720).
  UDP-N-acetylmuramoyl-L-alanyl-D-glutamyl-6-carboxy-L-lysyl-D-alanyl-D-alanine <=> Undecaprenyl-diphospho-N-acetylmuramoyl-L-alanyl-D-glutamyl-meso-2,6-diaminopimeloyl-D-alanyl-D-alanine. UDP-N-acetylmuramoyl-L-alanyl-D-glutamyl-6-carboxy-L-lysyl-D-alanyl-D-alanine + di-trans,poly-cis-Undecaprenyl phosphate <=> UMP + Undecaprenyl-diphospho-N-acetylmuramoyl-L-alanyl-D-glutamyl-meso-2,6-diaminopimeloyl-D-alanyl-D-alanine (R05630, EC 2.7.8.13). Catalysed by phospho-N-acetylmuramoyl-pentapeptide-transferase: mraY (FGKAn22_21710).
  Undecaprenyl-diphospho-N-acetylmuramoyl-L-alanyl-D-glutamyl-meso-2,6-diaminopimeloyl-D-alanyl-D-alanine <=> Undecaprenyl-diphospho-N-acetylmuramoyl-(N-acetylglucosamine)-L-alanyl-D-glutamyl-meso-2,6-diaminopimeloyl-D-alanyl-D-alanine. Undecaprenyl-diphospho-N-acetylmuramoyl-L-alanyl-D-glutamyl-meso-2,6-diaminopimeloyl-D-alanyl-D-alanine + UDP-N-acetyl-alpha-D-glucosamine <=> Undecaprenyl-diphospho-N-acetylmuramoyl-(N-acetylglucosamine)-L-alanyl-D-glutamyl-meso-2,6-diaminopimeloyl-D-alanyl-D-alanine + UDP (R05032, EC 2.4.1.227). Catalysed by UDP-N-acetylglucosamine--N-acetylmuramyl-(pentapeptide) pyrophosphoryl-undecaprenol N-acetylglucosamine transferase: murG (FGKAn22_21680).
  UDP-glucose <=> Cellulose. UDP-glucose + Cellulose <=> UDP + Cellulose (R02889, EC 2.4.1.12). Catalysed by cellulose synthase (UDP-forming): bcsA (FGKAn22_12360).
  O-Succinyl-L-homoserine <=> L-Homocysteine. O-Succinyl-L-homoserine + Hydrogen sulfide <=> L-Homocysteine + Succinate (R01288, EC 2.5.1.-). Catalysed by O-succinylhomoserine sulfhydrylase: metZ (FGKAn22_08520).
  3-Hydroxyanthranilate <=> Cinnavalininate. 2 3-Hydroxyanthranilate + 4 Oxygen <=> Cinnavalininate + 2 Superoxide + 2 Hydrogen peroxide + 2 H+ (R02670, EC 1.11.1.6). Catalysed by catalase: FGKAn22_11490.
  Nicotinate D-ribonucleotide <=> Nicotinate. Nicotinate D-ribonucleotide + Diphosphate + ADP + Orthophosphate <=> Nicotinate + 5-Phospho-alpha-D-ribose 1-diphosphate + ATP + H2O + H+ (R01724, EC 6.3.4.21). Catalysed by nicotinate phosphoribosyltransferase: FGKAn22_07780.
  Nicotinate <=> Nicotinamide. Nicotinamide + H2O <=> Nicotinate + Ammonia (R01268, EC 3.5.1.19). Catalysed by nicotinamidase/pyrazinamidase: FGKAn22_07770.
  Nicotinate D-ribonucleotide <=> Nicotinate D-ribonucleoside. Nicotinate D-ribonucleotide + H2O <=> Nicotinate D-ribonucleoside + Orthophosphate (R03346, EC 3.1.3.5). Catalysed by 5'/3'-nucleotidase: surE.
  NAD+ <=> NADP+. ATP + NAD+ <=> ADP + NADP+ (R00104, EC 2.7.1.23). Catalysed by NAD+ kinase: nadK (FGKAn22_05200).
  NAD+ <=> NADP+. NADPH + NAD+ + H+ <=> NADP+ + NADH + H+ (R13176, EC 7.1.1.1). Catalysed by proton-translocating NAD(P)+ transhydrogenase subunit alpha: pntA (FGKAn22_09210); proton-translocating NAD(P)+ transhydrogenase subunit beta: pntB (FGKAn22_09220).
  dGDP <=> dGTP. dGTP + Pyruvate <=> dGDP + Phosphoenolpyruvate (R01858, EC 2.7.1.40). Catalysed by pyruvate kinase: pyk.
  dGDP <=> dGMP. ATP + dGMP <=> ADP + dGDP (R02090, EC 2.7.4.8). Catalysed by guanylate kinase: gmk.
  dCDP <=> dCMP. dCDP + H2O <=> dCMP + Orthophosphate (R01667, EC 3.6.1.12). Catalysed by dCTP diphosphatase: FGKAn22_14820.
  L-Alanine <=> Pyruvate. L-Alanine + NAD+ + H2O <=> Pyruvate + Ammonia + NADH + H+ (R00396, EC 1.4.1.1). Catalysed by alanine dehydrogenase: FGKAn22_16560.
  L-Alanine <=> D-Alanine (R00401, EC 5.1.1.1). Catalysed by alanine racemase: FGKAn22_16170.
  D-Arginine <=> 5-Guanidino-2-oxopentanoate. D-Arginine + 2-Oxo acid <=> 5-Guanidino-2-oxopentanoate + D-Amino acid (R02924, EC 2.6.1.21). Catalysed by D-alanine transaminase: FGKAn22_19550.
  Indole <=> L-Tryptophan. L-Serine + Indole <=> L-Tryptophan + H2O (R00674, EC 4.2.1.20). Catalysed by tryptophan synthase alpha chain: trpA; tryptophan synthase beta chain: trpB.
  D-Gluconic acid <=> D-Glucono-1,5-lactone. D-Glucono-1,5-lactone + H2O <=> D-Gluconic acid (R01519, EC 3.1.1.17). Catalysed by gluconolactonase: FGKAn22_21920.
  O-Phospho-L-serine <=> L-Cysteine. O-Phospho-L-serine + Hydrogen sulfide <=> L-Cysteine + Orthophosphate (R07274, EC 2.5.1.47). Catalysed by cysteine synthase: cysK_1, cysK_2.
  Thymine <=> Thymidine. Thymidine + Orthophosphate <=> Thymine + 2-Deoxy-D-ribose 1-phosphate (R01570, EC 2.4.2.2). Catalysed by purine/pyrimidine-nucleoside phosphorylase: FGKAn22_18050.
  dTTP <=> dTMP. dTTP + H2O <=> dTMP + Diphosphate (R11323, EC 3.6.1.-). Catalysed by nucleoside triphosphate pyrophosphatase: FGKAn22_22250.
  Thymidine <=> dTMP. dTMP + H2O <=> Thymidine + Orthophosphate (R01569, EC 3.1.3.5). Catalysed by 5'/3'-nucleotidase: surE.
  7,8-Diaminononanoate <=> 8-Amino-7-(carboxyamino)nonanoate. 7,8-Diaminononanoate + CO2 <=> 8-Amino-7-(carboxyamino)nonanoate (R12933, EC 6.3.3.3). Catalysed by dethiobiotin synthetase: bioD.
  3-Hydroxypimeloyl-CoA <=> 3-Oxopimeloyl-CoA. 3-Hydroxypimeloyl-CoA + NAD+ <=> 3-Oxopimeloyl-CoA + NADH + H+ (R05305, EC 1.1.1.35). Catalysed by 3-hydroxyacyl-CoA dehydrogenase: fadB.
  3-Oxopimeloyl-CoA <=> Glutaryl-CoA. 3-Oxopimeloyl-CoA + CoA <=> Glutaryl-CoA + Acetyl-CoA (R05586, EC 2.3.1.16). Catalysed by acetyl-CoA acyltransferase: fadA.
  Biotin <=> Biotinyl-5'-AMP. ATP + Biotin <=> Diphosphate + Biotinyl-5'-AMP (R01074, EC 6.3.4.15). Catalysed by BirA family transcriptional regulator, biotin operon repressor / biotin---[acetyl-CoA-carboxylase] ligase: birA (FGKAn22_19850).
  Biotinyl-5'-AMP <=> Holo-[carboxylase]. Biotinyl-5'-AMP + Apo-[carboxylase] <=> AMP + Holo-[carboxylase] (R05145, EC 6.3.4.15). Catalysed by BirA family transcriptional regulator, biotin operon repressor / biotin---[acetyl-CoA-carboxylase] ligase: birA.
  HCO3- <=> CO2. HCO3- + H+ <=> CO2 + H2O (R10092, EC 4.2.1.1). Catalysed by carbonic anhydrase: can-2 (FGKAn22_00340), FGKAn22_22230.
  Starch <=> alpha-D-Glucose. Starch + H2O <=> D-Glucose + Starch (R01790, EC 3.2.1.3). Catalysed by glucoamylase: FGKAn22_16460.
  Maltose <=> D-Glucose. Amylose + n D-Glucose <=> n Maltose (R05196, EC 2.4.1.25). Catalysed by 4-alpha-glucanotransferase: malQ.
  7,8-Dihydrobiopterin <=> Biopterin. 7,8-Dihydrobiopterin + NADP+ <=> Biopterin + NADPH + H+ (R12644, EC 1.5.1.33). Catalysed by pteridine reductase: ptr1 (FGKAn22_02000).
  Tetrahydrobiopterin <=> Biopterin. Tetrahydrobiopterin + 2 NADP+ <=> Biopterin + 2 NADPH + 2 H+ (R01812, EC 1.5.1.33). Catalysed by pteridine reductase: ptr1.
  4a-Hydroxytetrahydrobiopterin <=> Dihydrobiopterin. 4a-Hydroxytetrahydrobiopterin <=> Dihydrobiopterin + H2O (R04734, EC 4.2.1.96). Catalysed by 4a-hydroxytetrahydrobiopterin dehydratase: FGKAn22_17790.
  Tetrahydrobiopterin <=> 7,8-Dihydrobiopterin. Tetrahydrobiopterin + NADP+ <=> 7,8-Dihydrobiopterin + NADPH + H+ (R11765, EC 1.5.1.3, 1.5.1.33). Catalysed by dihydrofolate reductase: dfrA; pteridine reductase: ptr1.
  O-Acetyl-L-serine <=> S-Sulfo-L-cysteine. O-Acetyl-L-serine + Thiosulfate <=> S-Sulfo-L-cysteine + Acetate (R03132, EC 2.5.1.144). Catalysed by S-sulfo-L-cysteine synthase (O-acetyl-L-serine-dependent): cysM (FGKAn22_09620).
  Reduced FMN <=> FMN. Reduced FMN + NADP+ <=> FMN + NADPH + H+ (R05706, EC 1.5.1.39). Catalysed by FMN reductase [NAD(P)H]: FGKAn22_17960.
  Reduced FMN <=> Dimethylbenzimidazole. Reduced FMN + Oxygen <=> Dimethylbenzimidazole + D-Erythrose 4-phosphate + H2O (R09083, EC 1.13.11.79). Catalysed by 5,6-dimethylbenzimidazole synthase: FGKAn22_21320.
  Reduced FMN <=> Prenylated FMNH2. Dimethylallyl phosphate + Reduced FMN <=> Prenylated FMNH2 + Orthophosphate (R11225, EC 2.5.1.129). Catalysed by flavin prenyltransferase: ubiX.
  Propanoate <=> Propanoyl-CoA. ATP + Propanoate + CoA <=> AMP + Diphosphate + Propanoyl-CoA (R00925, EC 6.2.1.1). Catalysed by acetyl-CoA synthetase: acsA.
  Propanoate <=> Propanoyl phosphate. ATP + Propanoate <=> ADP + Propanoyl phosphate (R01353, EC 2.7.2.1). Catalysed by acetate kinase: FGKAn22_05750.
  D-Tagatose 6-phosphate <=> D-Tagatose 1,6-bisphosphate. D-Tagatose 6-phosphate + ATP <=> D-Tagatose 1,6-bisphosphate + ADP (R03236, EC 2.7.1.11). Catalysed by ATP-dependent phosphofructokinase / diphosphate-dependent phosphofructokinase: pfp.
  myo-Inositol 4-phosphate <=> myo-Inositol. myo-Inositol 4-phosphate + H2O <=> myo-Inositol + Orthophosphate (R01186, EC 3.1.3.25). Catalysed by myo-inositol-1(or 4)-monophosphatase: FGKAn22_00850, suhB.
  Creatinine <=> N-Methylhydantoin. Creatinine + H2O <=> N-Methylhydantoin + Ammonia (R02922, EC 3.5.4.21). Catalysed by cytosine/creatinine deaminase: FGKAn22_06500.
  sn-Glycerol 3-phosphate <=> Glycerone phosphate. sn-Glycerol 3-phosphate + NAD+ <=> Glycerone phosphate + NADH + H+ (R00842, EC 1.1.1.94). Catalysed by glycerol-3-phosphate dehydrogenase (NAD(P)+): gpsA (FGKAn22_03320).
  sn-Glycerol 3-phosphate <=> Glycerone phosphate. sn-Glycerol 3-phosphate + NADP+ <=> Glycerone phosphate + NADPH + H+ (R00844, EC 1.1.1.94). Catalysed by glycerol-3-phosphate dehydrogenase (NAD(P)+): gpsA.
  sn-Glycerol 3-phosphate <=> 1-Acyl-sn-glycerol 3-phosphate. Acyl phosphate + sn-Glycerol 3-phosphate <=> 1-Acyl-sn-glycerol 3-phosphate + Orthophosphate (R12241, EC 2.3.1.275). Catalysed by acyl phosphate:glycerol-3-phosphate acyltransferase: plsY (FGKAn22_03170).
  1-Organyl-2-lyso-sn-glycero-3-phosphocholine <=> 1-Radyl-2-acyl-sn-glycero-3-phosphocholine. 1-Radyl-2-acyl-sn-glycero-3-phosphocholine + H2O <=> 1-Organyl-2-lyso-sn-glycero-3-phosphocholine + Carboxylate (R07387, EC 3.1.1.4). Catalysed by phospholipase A1/A2: FGKAn22_01460.
  1,2-Diacyl-sn-glycerol <=> Phosphatidate. ATP + 1,2-Diacyl-sn-glycerol <=> ADP + Phosphatidate (R02240, EC 2.7.1.107). Catalysed by diacylglycerol kinase (ATP): FGKAn22_22940.
  CDP-diacylglycerol <=> Phosphatidylglycerophosphate. CDP-diacylglycerol + sn-Glycerol 3-phosphate <=> CMP + Phosphatidylglycerophosphate (R01801, EC 2.7.8.5). Catalysed by CDP-diacylglycerol---glycerol-3-phosphate 3-phosphatidyltransferase: pgsA (FGKAn22_12530).
  Phosphatidylglycerophosphate <=> Phosphatidylglycerol. Phosphatidylglycerophosphate + H2O <=> Phosphatidylglycerol + Orthophosphate (R02029, EC 3.1.3.27). Catalysed by phosphatidylglycerophosphatase A: FGKAn22_19080.
  Cardiolipin <=> Phosphatidylglycerol. 2 Phosphatidylglycerol <=> Cardiolipin + Glycerol (R07390, EC 2.7.8.-). Catalysed by cardiolipin synthase A/B: clsB (FGKAn22_05510).
  D-Glucose 6-phosphate <=> D-Glucose. ATP + D-Glucose <=> ADP + D-Glucose 6-phosphate (R00299, EC 2.7.1.2). Catalysed by glucokinase: glk.
  D-Glucose 6-phosphate <=> D-Fructose 6-phosphate (R00771, EC 5.3.1.9). Catalysed by glucose-6-phosphate isomerase: pgi.
  D-Ornithine <=> 5-Amino-2-oxopentanoic acid. D-Ornithine + 2-Oxo acid <=> 5-Amino-2-oxopentanoic acid + D-Amino acid (R02459, EC 2.6.1.21). Catalysed by D-alanine transaminase: FGKAn22_19550.
  Cys-Gly <=> Glycine + L-Cysteine. Cys-Gly + H2O <=> L-Cysteine + Glycine (R00899, EC 3.4.11.1, 3.4.13.-). Catalysed by leucyl aminopeptidase: pepA (FGKAn22_17090), FGKAn22_20210; dipeptidase D: pepD (FGKAn22_02600).
  Glutathione <=> R-S-Glutathione. RX + Glutathione <=> Halide + R-S-Glutathione (R03522, EC 2.5.1.18). Catalysed by glutathione S-transferase: gst (FGKAn22_11530), FGKAn22_15780.
  R-S-Cysteinylglycine <=> S-Substituted L-cysteine. R-S-Cysteinylglycine + H2O <=> S-Substituted L-cysteine + Glycine (R04951, EC 3.4.11.1, 3.4.13.-). Catalysed by leucyl aminopeptidase: pepA, FGKAn22_20210; dipeptidase D: pepD.
  L-Fuculose 1-phosphate <=> Glycerone phosphate. L-Fuculose 1-phosphate <=> Glycerone phosphate + (S)-Lactaldehyde (R02262, EC 4.1.2.17). Catalysed by L-fuculose-phosphate aldolase: FGKAn22_16130.
  Nitroalkane <=> Nitrite. Ethylnitronate + Oxygen + Reduced FMN <=> Acetaldehyde + Nitrite + FMN + H2O (R00025, EC 1.13.12.16). Catalysed by nitronate monooxygenase: FGKAn22_02210.
  ITP <=> IMP. ITP + H2O <=> IMP + Diphosphate (R00720, EC 3.6.1.66). Catalysed by XTP/dITP diphosphohydrolase: FGKAn22_20700.
  ITP <=> IDP. ATP + IDP <=> ADP + ITP (R00722, EC 2.7.4.6). Catalysed by nucleoside-diphosphate kinase: ndk.
  ADP-ribose <=> D-Ribose 5-phosphate. ADP-ribose + H2O <=> AMP + D-Ribose 5-phosphate (R01054, EC 3.6.1.13, 3.6.1.-). Catalysed by ADP-ribose diphosphatase: FGKAn22_07550.
  2-Oxosuccinamate <=> Oxaloacetate. 2-Oxosuccinamate + H2O <=> Oxaloacetate + Ammonia (R00348, EC 3.5.1.3). Catalysed by omega-amidase: FGKAn22_23490.
  Acyl-[acyl-carrier protein] <=> trans-2,3-Dehydroacyl-[acyl-carrier protein]. Acyl-[acyl-carrier protein] + NADP+ <=> trans-2,3-Dehydroacyl-[acyl-carrier protein] + NADPH + H+ (R01404, EC 1.3.1.10). Catalysed by enoyl-[acyl-carrier protein] reductase I: fabI.
  5-Methylcytosine <=> Thymine. 5-Methylcytosine + H2O <=> Thymine + Ammonia (R01411, EC 3.5.4.1). Catalysed by cytosine/creatinine deaminase: FGKAn22_06500.
  Cob(I)alamin <=> Cobamide coenzyme. ATP + Cob(I)alamin <=> Triphosphate + Cobamide coenzyme (R01492, EC 2.5.1.17). Catalysed by cob(I)alamin adenosyltransferase: cobO.
  Deoxycytidine <=> dCMP. dCMP + H2O <=> Deoxycytidine + Orthophosphate (R01664, EC 3.1.3.5). Catalysed by 5'/3'-nucleotidase: surE.
  (R)-S-Lactoylglutathione <=> (R)-Lactate. (R)-S-Lactoylglutathione + H2O <=> Glutathione + (R)-Lactate (R01736, EC 3.1.2.6). Catalysed by hydroxyacylglutathione hydrolase: gloB (FGKAn22_14580).
  O-Acetyl-L-homoserine <=> L-Homoserine. Acetyl-CoA + L-Homoserine <=> CoA + O-Acetyl-L-homoserine (R01776, EC 2.3.1.31). Catalysed by homoserine O-acetyltransferase/O-succinyltransferase: metX.
  Arachidonate <=> Phosphatidylcholine. Phosphatidylcholine + H2O <=> 1-Acyl-sn-glycero-3-phosphocholine + Arachidonate (R01317, EC 3.1.1.4). Catalysed by phospholipase A1/A2: FGKAn22_01460.
  Nicotinamide-beta-riboside <=> Nicotinamide D-ribonucleotide. Nicotinamide D-ribonucleotide + H2O <=> Nicotinamide-beta-riboside + Orthophosphate (R02323, EC 3.1.3.5). Catalysed by 5'/3'-nucleotidase: surE.
  Nicotinamide D-ribonucleotide <=> NAD+. ATP + Nicotinamide D-ribonucleotide <=> Diphosphate + NAD+ (R00137, EC 2.7.7.18). Catalysed by nicotinate-nucleotide adenylyltransferase: nadD.
  Nicotinamide D-ribonucleotide <=> Nicotinate D-ribonucleotide. Nicotinamide D-ribonucleotide + H2O <=> Nicotinate D-ribonucleotide + Ammonia (R02322, EC 3.5.1.42). Catalysed by nicotinamide-nucleotide amidase: FGKAn22_08530.
  Deoxyuridine <=> dUMP. dUMP + H2O <=> Deoxyuridine + Orthophosphate (R02102, EC 3.1.3.5). Catalysed by 5'/3'-nucleotidase: surE.
  (R)-S-Lactoylglutathione <=> Methylglyoxal. (R)-S-Lactoylglutathione <=> Glutathione + Methylglyoxal (R02530, EC 4.4.1.5). Catalysed by lactoylglutathione lyase: gloA1 (FGKAn22_09340).
  beta-D-Fructose 6-phosphate <=> alpha-D-Glucose 6-phosphate. alpha-D-Glucose 6-phosphate <=> beta-D-Fructose 6-phosphate (R02740, EC 5.3.1.9). Catalysed by glucose-6-phosphate isomerase: pgi.
  3-Oxoacyl-[acyl-carrier protein] <=> (3R)-3-Hydroxyacyl-[acyl-carrier protein]. (3R)-3-Hydroxyacyl-[acyl-carrier protein] + NADP+ <=> 3-Oxoacyl-[acyl-carrier protein] + NADPH + H+ (R02767, EC 1.1.1.100). Catalysed by 3-oxoacyl-[acyl-carrier protein] reductase: fabG.
  (3R)-3-Hydroxyacyl-[acyl-carrier protein] <=> trans-2,3-Dehydroacyl-[acyl-carrier protein]. (3R)-3-Hydroxyacyl-[acyl-carrier protein] <=> trans-2,3-Dehydroacyl-[acyl-carrier protein] + H2O (R10208, EC 4.2.1.59). Catalysed by 3-hydroxyacyl-[acyl-carrier-protein] dehydratase: fabZ.
  UDP-N-acetylmuramoyl-L-alanine <=> UDP-N-acetylmuramoyl-L-alanyl-D-glutamate. ATP + UDP-N-acetylmuramoyl-L-alanine + D-Glutamate <=> ADP + Orthophosphate + UDP-N-acetylmuramoyl-L-alanyl-D-glutamate (R02783, EC 6.3.2.9). Catalysed by UDP-N-acetylmuramoylalanine--D-glutamate ligase: murD (FGKAn22_21700).
  UDP-N-acetylmuramoyl-L-alanyl-gamma-D-glutamyl-L-lysine <=> UDPMurNAc(oyl-L-Ala-D-gamma-Glu-L-Lys-D-Ala-D-Ala). ATP + UDP-N-acetylmuramoyl-L-alanyl-gamma-D-glutamyl-L-lysine + D-Alanyl-D-alanine <=> ADP + Orthophosphate + UDPMurNAc(oyl-L-Ala-D-gamma-Glu-L-Lys-D-Ala-D-Ala) (R04573, EC 6.3.2.10). Catalysed by UDP-N-acetylmuramoyl-tripeptide--D-alanyl-D-alanine ligase: murF.
  UDPMurNAc(oyl-L-Ala-D-gamma-Glu-L-Lys-D-Ala-D-Ala) <=> MurAc(oyl-L-Ala-D-gamma-Glu-L-Lys-D-Ala-D-Ala)-diphospho-undecaprenol. UDPMurNAc(oyl-L-Ala-D-gamma-Glu-L-Lys-D-Ala-D-Ala) + di-trans,poly-cis-Undecaprenyl phosphate <=> UMP + MurAc(oyl-L-Ala-D-gamma-Glu-L-Lys-D-Ala-D-Ala)-diphospho-undecaprenol (R05629, EC 2.7.8.13). Catalysed by phospho-N-acetylmuramoyl-pentapeptide-transferase: mraY.
  MurAc(oyl-L-Ala-D-gamma-Glu-L-Lys-D-Ala-D-Ala)-diphospho-undecaprenol <=> Undecaprenyl-diphospho-N-acetylmuramoyl-(N-acetylglucosamine)-L-alanyl-gamma-D-glutamyl-L-lysyl-D-alanyl-D-alanine. MurAc(oyl-L-Ala-D-gamma-Glu-L-Lys-D-Ala-D-Ala)-diphospho-undecaprenol + UDP-N-acetyl-alpha-D-glucosamine <=> Undecaprenyl-diphospho-N-acetylmuramoyl-(N-acetylglucosamine)-L-alanyl-gamma-D-glutamyl-L-lysyl-D-alanyl-D-alanine + UDP (R05662, EC 2.4.1.227). Catalysed by UDP-N-acetylglucosamine--N-acetylmuramyl-(pentapeptide) pyrophosphoryl-undecaprenol N-acetylglucosamine transferase: murG.
  XTP <=> Xanthosine 5'-phosphate. XTP + H2O <=> Xanthosine 5'-phosphate + Diphosphate (R02720, EC 3.6.1.66). Catalysed by XTP/dITP diphosphohydrolase: FGKAn22_20700.
  Pantetheine <=> Pantetheine 4'-phosphate. ATP + Pantetheine <=> ADP + Pantetheine 4'-phosphate (R02971, EC 2.7.1.33). Catalysed by type III pantothenate kinase: coaX.
  UDP-N-acetylmuramoyl-L-alanine <=> UDP-N-acetylmuramate. ATP + UDP-N-acetylmuramate + L-Alanine <=> ADP + Orthophosphate + UDP-N-acetylmuramoyl-L-alanine (R03193, EC 6.3.2.8). Catalysed by UDP-N-acetylmuramate--alanine ligase: murC (FGKAn22_21670).
  3'-AMP <=> Adenosine. 3'-AMP + H2O <=> Adenosine + Orthophosphate (R01562, EC 3.1.3.6). Catalysed by 5'/3'-nucleotidase: surE.
  3'-UMP <=> Uridine. 3'-UMP + H2O <=> Uridine + Orthophosphate (R01877, EC 3.1.3.6). Catalysed by 5'/3'-nucleotidase: surE.
  Carbamate <=> Carbamoyl phosphate. ATP + Carbamate <=> ADP + Carbamoyl phosphate (R01395, EC 6.3.5.5). Catalysed by carbamoyl-phosphate synthase large subunit: carB; carbamoyl-phosphate synthase small subunit: carA.
  L-Selenocysteine <=> L-Alanine + Hydrogen selenide. L-Selenocysteine + Reduced acceptor <=> Hydrogen selenide + L-Alanine + Acceptor (R03599, EC 4.4.1.16). Catalysed by cysteine desulfurase / selenocysteine lyase: FGKAn22_06410.
  Hydrogen selenide <=> Selenophosphoric acid. ATP + Hydrogen selenide + H2O <=> AMP + Selenophosphoric acid + Orthophosphate (R03595, EC 2.7.9.3). Catalysed by selenide, water dikinase: selD (FGKAn22_14840).
  Linoleate <=> Phosphatidylcholine. Phosphatidylcholine + H2O <=> 1-Acyl-sn-glycero-3-phosphocholine + Linoleate (R07064, EC 3.1.1.4). Catalysed by phospholipase A1/A2: FGKAn22_01460.
  Glutaminyl-tRNA <=> L-Glutamine. ATP + L-Glutamine + tRNA(Gln) <=> AMP + Diphosphate + Glutaminyl-tRNA (R03652, EC 6.1.1.18). Catalysed by glutaminyl-tRNA synthetase: glnS (FGKAn22_19000).
  Phylloquinone <=> Phylloquinol. Phylloquinone + NADH + H+ <=> Phylloquinol + NAD+ (R03816, EC 1.6.5.2). Catalysed by NAD(P)H dehydrogenase (quinone): FGKAn22_16640, FGKAn22_16950; NAD(P)H dehydrogenase (quinone): FGKAn22_16310.
  Glutaminyl-tRNA <=> L-Glutamyl-tRNA(Gln). Glutaminyl-tRNA + L-Glutamate + Orthophosphate + ADP <=> L-Glutamyl-tRNA(Gln) + L-Glutamine + ATP + H2O (R03905, EC 6.3.5.7). Catalysed by aspartyl-tRNA(Asn)/glutamyl-tRNA(Gln) amidotransferase subunit A: gatA (FGKAn22_01380); aspartyl-tRNA(Asn)/glutamyl-tRNA(Gln) amidotransferase subunit B: gatB (FGKAn22_01370); aspartyl-tRNA(Asn)/glutamyl-tRNA(Gln) amidotransferase subunit C: gatC (FGKAn22_01390).
  3'-CMP <=> Cytidine. 3'-CMP + H2O <=> Cytidine + Orthophosphate (R02370, EC 3.1.3.6). Catalysed by 5'/3'-nucleotidase: surE.
  Phenylpropanoate <=> cis-3-(Carboxy-ethyl)-3,5-cyclo-hexadiene-1,2-diol. Phenylpropanoate + Oxygen + NADH + H+ <=> cis-3-(Carboxy-ethyl)-3,5-cyclo-hexadiene-1,2-diol + NAD+ (R06782, EC 1.14.12.19). Catalysed by 3-phenylpropionate/trans-cinnamate dioxygenase ferredoxin reductase component: FGKAn22_16600.
  Selenohomocysteine <=> L-Selenomethionine. Selenohomocysteine + 5-Methyltetrahydropteroyltri-L-glutamate <=> L-Selenomethionine + Tetrahydropteroyltri-L-glutamate (R09365, EC 2.1.1.13). Catalysed by 5-methyltetrahydrofolate--homocysteine methyltransferase: metH.
  L-Selenomethionine <=> Selenomethionyl-tRNA(Met). ATP + L-Selenomethionine + tRNA(Met) <=> AMP + Diphosphate + Selenomethionyl-tRNA(Met) (R04773, EC 6.1.1.10). Catalysed by methionyl-tRNA synthetase: metG (FGKAn22_20400).
  Guanosine 3'-phosphate <=> Guanosine. Guanosine 3'-phosphate + H2O <=> Guanosine + Orthophosphate (R02148, EC 3.1.3.6). Catalysed by 5'/3'-nucleotidase: surE.
  1-(1-Alkenyl)-sn-glycero-3-phosphoethanolamine <=> O-1-Alk-1-enyl-2-acyl-sn-glycero-3-phosphoethanolamine. O-1-Alk-1-enyl-2-acyl-sn-glycero-3-phosphoethanolamine + H2O <=> 1-(1-Alkenyl)-sn-glycero-3-phosphoethanolamine + Carboxylate (R07379, EC 3.1.1.4). Catalysed by phospholipase A1/A2: FGKAn22_01460.
  (S)-2-Aminobutanoate <=> 2-Oxobutanoate. (S)-2-Aminobutanoate + 2-Oxoglutarate <=> 2-Oxobutanoate + L-Glutamate (R10991, EC 2.6.1.42). Catalysed by branched-chain amino acid aminotransferase: ilvE.
  (S)-2-Aminobutanoate <=> gamma-L-Glutamyl-L-2-aminobutyrate. ATP + L-Glutamate + (S)-2-Aminobutanoate <=> ADP + Orthophosphate + gamma-L-Glutamyl-L-2-aminobutyrate (R10993, EC 6.3.2.2). Catalysed by glutamate---cysteine ligase: gshA.
  H. pylori KDO2-lipid IVA <=> Stearoyl-KDO2-lipid IVA. Octadecanoyl-[acyl-carrier protein] + H. pylori KDO2-lipid IVA <=> Stearoyl-KDO2-lipid IVA + Acyl-carrier protein (R12193, EC 2.3.1.-). Catalysed by Kdo2-lipid IVA lauroyltransferase/acyltransferase: FGKAn22_02120, FGKAn22_02130.
  Acyl-[acyl-carrier protein] <=> Acyl phosphate. Acyl-[acyl-carrier protein] + Orthophosphate <=> Acyl phosphate + Acyl-carrier protein (R12240, EC 2.3.1.274). Catalysed by phosphate acyltransferase: plsX (FGKAn22_12950).
  Acyl-[acyl-carrier protein] + Malonyl-[acyl-carrier protein] <=> 3-Oxoacyl-[acyl-carrier protein] + CO2 + Acyl-carrier protein (R02768, EC 2.3.1.179). Catalysed by 3-oxoacyl-[acyl-carrier-protein] synthase II: FGKAn22_02680, fabF.

Other genes on the map:
  ccoN2 (FGKAn22_03920): cbb3-type cytochrome c oxidase subunit I [K00404; EC 7.1.1.9]
  FGKAn22_03930: cytochrome-c oxidase, cbb3-type subunit II [K00405]
  fixP (FGKAn22_03950): Cbb3-type cytochrome c oxidase subunit FixP [K00406]
  FGKAn22_03940: hypothetical protein [K00407]
  petA (FGKAn22_04990): ubiquinol-cytochrome c reductase iron-sulfur subunit [K00411; EC 7.1.1.8]
  FGKAn22_05000: cytochrome b [K00412]
  petC (FGKAn22_05010): cytochrome c1 [K00413]
  atpB (FGKAn22_24200): ATP synthase subunit a [K02108]
  atpF (FGKAn22_24180): ATP synthase subunit b [K02109]
  FGKAn22_24190: hypothetical protein [K02110]
  atpA1 (FGKAn22_24160): ATP synthase subunit alpha 1 [K02111; EC 7.1.2.2, 7.2.2.1]
  atpD (FGKAn22_24140): ATP synthase subunit beta [K02112; EC 7.1.2.2, 7.2.2.1]
  atpH (FGKAn22_24170): ATP synthase subunit delta [K02113]
  atpC (FGKAn22_24130): ATP synthase epsilon chain [K02114]
  atpG (FGKAn22_24150): ATP synthase gamma chain [K02115]
  FGKAn22_11420: ATP synthase subunit [K02117; EC 7.1.2.2, 7.2.2.1]
  FGKAn22_11410: V-type ATP synthase subunit [K02118]
  FGKAn22_11470: hypothetical protein [K02119]
  FGKAn22_11400: hypothetical protein [K02120]
  FGKAn22_11430: hypothetical protein [K02121]
  FGKAn22_11460: hypothetical protein [K02123]
  FGKAn22_11450: ATPase [K02124]
  FGKAn22_23560: ADP-heptose--LPS heptosyltransferase [K02841; EC 2.4.99.23]
  FGKAn22_08590: lipopolysaccharide heptosyltransferase II [K02843; EC 2.4.99.24]
  FGKAn22_23210: O-antigen biosynthesis protein [K02847; EC 2.4.99.26]
  ftsI (FGKAn22_21740): penicillin-binding protein [K03587; EC 3.4.16.4]
  mtgA (FGKAn22_19640): monofunctional biosynthetic peptidoglycan transglycosylase [K03814; EC 2.4.99.28]
  FGKAn22_01140: penicillin-binding protein 1A [K05366; EC 2.4.99.28, 3.4.16.4]
  mrdA (FGKAn22_01430): penicillin-binding protein [K05515; EC 3.4.16.4]
  FGKAn22_19540: peptidase [K07258; EC 3.4.16.4]
  FGKAn22_02180: D-alanyl-D-alanine carboxypeptidase [K07259; EC 3.4.16.4, 3.4.21.-]
  nirM_1 (FGKAn22_09090): cytochrome c-551 [K08738]
  FGKAn22_11260: hypothetical protein [K08738]
  nirM_2 (FGKAn22_19600): cytochrome c-551 [K08738]
  FGKAn22_21420: cytochrome c [K08738]
  FGKAn22_21430: hypothetical protein [K08738]
  FGKAn22_22960: hypothetical protein [K15862; EC 7.1.1.9]
  FGKAn22_24040: acid phosphatase [K21302; EC 3.1.3.64]

Modules complete in this genome:
  Valine/isoleucine biosynthesis, pyruvate => valine / 2-oxobutanoate => isoleucine (M00019)
  Cysteine biosynthesis, serine => cysteine (M00021)
  Shikimate pathway, phosphoenolpyruvate + erythrose-4P => chorismate (M00022)
  Tryptophan biosynthesis, chorismate => tryptophan (M00023)
  Tetrahydrofolate biosynthesis, GTP => THF (M00126)
  Histidine biosynthesis, PRPP => histidine (M00026)
  Ornithine biosynthesis, glutamate => ornithine (M00028)
  Adenine ribonucleotide biosynthesis, IMP => ADP,ATP (M00049)
  Guanine ribonucleotide biosynthesis, IMP => GDP,GTP (M00050)
  Pyrimidine ribonucleotide biosynthesis, UMP => UDP/UTP,CDP/CTP (M00052)
  Cytochrome c oxidase, cbb3-type (M00156)
  Deoxyribonucleotide biosynthesis, ADP/GDP/CDP/UDP => dATP/dGTP/dCTP/dUTP (M00053)
  beta-Oxidation, acyl-CoA synthesis (M00086)
  CMP-KDO biosynthesis, ribulose-5P => CMP-KDO (M00063)
  ADP-LDmanHep biosynthesis, sedoheptulose-7P => ADP-LDmanHep (M00064)
  NADH:quinone oxidoreductase, prokaryotes (M00144)
  Succinate dehydrogenase, prokaryotes (M00149)
  Citrate cycle, first carbon oxidation, oxaloacetate => 2-oxoglutarate (M00010)
  Citrate cycle, second carbon oxidation, 2-oxoglutarate => oxaloacetate (M00011)
  Glycolysis, core module involving three-carbon compounds (M00002)
  PRPP biosynthesis, ribose-5P => PRPP (M00005)
  Pentose phosphate pathway, oxidative phase, glucose-6P => ribulose-5P (M00006)
  Glycolysis (Embden-Meyerhof pathway), glucose => pyruvate (M00001)
  NAD biosynthesis, aspartate => quinolinate => NAD (M00115)
  Ubiquinone biosynthesis, prokaryotes, chorismate (+ polyprenyl-PP) => ubiquinol (M00117)
  Citrate cycle (TCA cycle, Krebs cycle) (M00009)
  Proline biosynthesis, glutamate => proline (M00015)
  Lysine biosynthesis, succinyl-DAP pathway, aspartate => lysine (M00016)
  Threonine biosynthesis, aspartate => homoserine => threonine (M00018)
  Coenzyme A biosynthesis, pantothenate => CoA (M00120)
  Heme biosynthesis, plants and bacteria, glutamate => heme (M00121)
  Cobalamin biosynthesis, cobyrinate a,c-diamide => cobalamin (M00122)
  Biotin biosynthesis, pimeloyl-ACP/CoA => biotin (M00123)
  Cytochrome bc1 complex respiratory unit (M00151)
  UDP-Glc biosynthesis, Glc => UDP-Glc (M00549)
  Glycine cleavage system (M00621)
  Isoleucine biosynthesis, threonine => 2-oxobutanoate => isoleucine (M00570)
  Pimeloyl-ACP biosynthesis, BioC-BioH pathway, malonyl-ACP => pimeloyl-ACP (M00572)
  F-type ATPase, prokaryotes and chloroplasts (M00157)
  Leucine biosynthesis, 2-oxoisovalerate => 2-oxoisocaproate (M00432)
  Fatty acid biosynthesis, initiation (M00082)
  Fatty acid biosynthesis, elongation (M00083)
  CAM (Crassulacean acid metabolism), dark (M00168)
  Pyruvate oxidation, pyruvate => acetyl-CoA (M00307)
  Phosphatidylcholine (PC) biosynthesis, PE => PC (M00091)
  Phosphatidylethanolamine (PE) biosynthesis, PA => PS => PE (M00093)
  CAM (Crassulacean acid metabolism), light (M00169)
  Nitrogen fixation, nitrogen => ammonia (M00175)
  Arginine biosynthesis, ornithine => arginine (M00844)
  Siroheme biosynthesis, glutamyl-tRNA => siroheme (M00846)
  dTDP-L-Rha biosynthesis, Glc-1P => dTDP-L-Rha (M00793)
  Glycogen biosynthesis, glucose-1P => glycogen/starch (M00854)
  Lipoic acid biosynthesis, plants and bacteria, octanoyl-ACP => dihydrolipoyl-E2/H (M00881)
  Pyrimidine deoxyribonucleotide biosynthesis, UDP => dTTP (M00938)
  UDP-GlcNAc biosynthesis, prokaryotes, Fru-6P => UDP-GlcNAc (M00909)
  UDP-MurNAc biosynthesis, Fru-6P => UDP-MurNAc (M00995)
  PreQ1 biosynthesis, GTP => 7-Aminomethyl-7-deazaguanine (M00988)
  UDP-ManNAcA biosynthesis, UDP-GlcNAc => UDP-ManNAcA (M01014)
  UDP-MurNAc biosynthesis, anhMurNAc => UDP-MurNAc (M00996)

Related pathways:
  Glycolysis / Gluconeogenesis; Citrate cycle (TCA cycle); Pentose phosphate pathway; Pentose and glucuronate interconversions; Fructose and mannose metabolism; Galactose metabolism; Ascorbate and aldarate metabolism; Fatty acid biosynthesis; Fatty acid degradation; Steroid biosynthesis; Ubiquinone and other terpenoid-quinone biosynthesis; Oxidative phosphorylation; Arginine biosynthesis; Purine metabolism; Pyrimidine metabolism; Alanine, aspartate and glutamate metabolism; Glycine, serine and threonine metabolism; Monobactam biosynthesis; Cysteine and methionine metabolism; Valine, leucine and isoleucine degradation; Valine, leucine and isoleucine biosynthesis; Lysine biosynthesis; Lysine degradation; Arginine and proline metabolism; Carbapenem biosynthesis; Histidine metabolism; Tyrosine metabolism; Phenylalanine metabolism; Benzoate degradation; Tryptophan metabolism; Phenylalanine, tyrosine and tryptophan biosynthesis; Novobiocin biosynthesis; Phenazine biosynthesis; beta-Alanine metabolism; Taurine and hypotaurine metabolism; Selenocompound metabolism; D-Amino acid metabolism; Glutathione metabolism; Starch and sucrose metabolism; Amino sugar and nucleotide sugar metabolism; Streptomycin biosynthesis; Polyketide sugar unit biosynthesis; Acarbose and validamycin biosynthesis; Lipopolysaccharide biosynthesis; O-Antigen nucleotide sugar biosynthesis; Exopolysaccharide biosynthesis; Peptidoglycan biosynthesis; Teichoic acid biosynthesis; Glycerolipid metabolism; Inositol phosphate metabolism; Glycerophospholipid metabolism; Ether lipid metabolism; alpha-Linolenic acid metabolism; Pyruvate metabolism; Aminobenzoate degradation; Glyoxylate and dicarboxylate metabolism; Nitrotoluene degradation; Propanoate metabolism; Butanoate metabolism; C5-Branched dibasic acid metabolism; One carbon pool by folate; Methane metabolism; Thiamine metabolism; Riboflavin metabolism; Vitamin B6 metabolism; Nicotinate and nicotinamide metabolism; Pantothenate and CoA biosynthesis; Biotin metabolism; Lipoic acid metabolism; Folate biosynthesis; Porphyrin metabolism; Terpenoid backbone biosynthesis; Carotenoid biosynthesis; Pinene, camphor and geraniol degradation; Nitrogen metabolism; Sulfur metabolism; Biosynthesis of various plant secondary metabolites; Biosynthesis of unsaturated fatty acids
